One subsystem of Lactococcus lactis subsp. lactis Il1403 (ModelSEED/ProjectNotebooks), a genome-scale metabolic model of Lactococcus lactis subsp. lactis Il1403: 3 reactions and 3 genes.
The model file names no subsystems; reactions are grouped by the subsystem or pathway that their identifiers have in BiGG, VMH, KEGG or MetaCyc, so a group may be only a fragment of its pathway.

reaction | equation | compartment | EC | gene rule | PMID
D-Fructose-1,6-bisphosphate D-glyceraldehyde-3-phosphate-lyase | D-fructose-1,6-bisphosphate ⇌ Glyceraldehyde3-phosphate + Glycerone-phosphate | cytosol | 4.1.2.13 | peg_1956 | -
ATP:D-fructose-6-phosphate 1-phosphotransferase | ATP + D-fructose-6-phosphate → ADP + D-fructose-1,6-bisphosphate | cytosol | 2.7.1.11 | peg_1368 | -
D-Fructose-1,6-bisphosphate 1-phosphohydrolase | H2O + D-fructose-1,6-bisphosphate → H+ + D-fructose-6-phosphate + Phosphate | cytosol | 3.1.3.11 | peg_265 | -

Subsystem: Methane metabolism